# Biosynthesis of amino acids - Stomoxys calcitrans (stable fly)
KEGG pathway scac01230
Organism: Stomoxys calcitrans (stable fly) (Eukaryotes > Animals > Insects > Diptera)
The steps and any description are KEGG's general ones. This genome's genes are matched to them by orthology.
Only part of this genome's gene assignments is listed here.
Class: Pathway map

This map presents a modular architecture of the biosynthesis pathways of twenty amino acids, which may be viewed as consisting of the core part and its extensions. The core part is the KEGG module for conversion of three-carbon compounds from glyceraldehyde-3P to pyruvate, together with the pathways around serine and glycine. This KEGG module is the most conserved one in the KEGG MODULE database and is found in almost all the completely sequenced genomes. The extensions are the pathways containing the reaction modules RM001, RM033, RM032, and RM002 for biosynthesis of branched-chain amino acids (left) and basic amino acids (bottom), and the pathways for biosynthesis of histidine and aromatic amino acids (top right). It is interesting to note that the so-called essential amino acids that cannot be synthesized in human and other organisms generally appear in these extensions. Furthermore, the bottom extension of basic amino acids appears to be most divergent containing multiple pathways for lysine biosynthesis and multiple gene sets for arginine biosynthesis.

## Glycolysis, core module involving three-carbon compounds (module M00002, complete in this genome)
(1) Glycerone phosphate <=> D-Glyceraldehyde 3-phosphate. D-Glyceraldehyde 3-phosphate <=> Glycerone phosphate (R01015, EC 5.3.1.1). Catalysed by triosephosphate isomerase (TIM): Tpi (106086799).
(2) D-Glyceraldehyde 3-phosphate <=> 3-Phospho-D-glyceroyl phosphate. D-Glyceraldehyde 3-phosphate + Orthophosphate + NAD+ <=> 3-Phospho-D-glyceroyl phosphate + NADH + H+ (R01061, EC 1.2.1.12). Catalysed by glyceraldehyde 3-phosphate dehydrogenase (phosphorylating): Gapdh2 (106083225), 106095233.
(3) 3-Phospho-D-glyceroyl phosphate <=> 3-Phospho-D-glycerate. ATP + 3-Phospho-D-glycerate <=> ADP + 3-Phospho-D-glyceroyl phosphate (R01512, EC 2.7.2.3). Catalysed by phosphoglycerate kinase: Pgk (106086576).
(4) 3-Phospho-D-glycerate <=> 2-Phospho-D-glycerate. 2-Phospho-D-glycerate <=> 3-Phospho-D-glycerate (R01518, EC 5.4.2.11). Catalysed by 2,3-bisphosphoglycerate-dependent phosphoglycerate mutase: 106081867, 106083815.
(5) 2-Phospho-D-glycerate <=> Phosphoenolpyruvate. 2-Phospho-D-glycerate <=> Phosphoenolpyruvate + H2O (R00658, EC 4.2.1.11). Catalysed by enolase 1/2/3: Eno (106081708).
(6) Phosphoenolpyruvate => Pyruvate. ATP + Pyruvate <=> ADP + Phosphoenolpyruvate (R00200, EC 2.7.1.40). Catalysed by pyruvate kinase: 106084899, 106087041, 106087314, 106093961.

## Pentose phosphate pathway, non-oxidative phase, fructose-6P => ribose-5P (module M00007, complete in this genome)
(1) D-Fructose 6-phosphate + D-Glyceraldehyde 3-phosphate <=> D-Erythrose 4-phosphate + D-Xylulose 5-phosphate (R01067, EC 2.2.1.1). Catalysed by transketolase: 106088470.
(2) D-Erythrose 4-phosphate + D-Fructose 6-phosphate <=> Sedoheptulose 7-phosphate + D-Glyceraldehyde 3-phosphate. Reaction R08575.
(3) Sedoheptulose 7-phosphate + D-Glyceraldehyde 3-phosphate <=> D-Ribose 5-phosphate + D-Xylulose 5-phosphate (R01641, EC 2.2.1.1). Catalysed by transketolase: 106088470.
(4) D-Xylulose 5-phosphate <=> D-Ribulose 5-phosphate. D-Ribulose 5-phosphate <=> D-Xylulose 5-phosphate (R01529, EC 5.1.3.1). Catalysed by ribulose-phosphate 3-epimerase: Rpe (106081440).
(5) D-Ribulose 5-phosphate <=> D-Ribose 5-phosphate. D-Ribose 5-phosphate <=> D-Ribulose 5-phosphate (R01056, EC 5.3.1.6). Catalysed by ribose 5-phosphate isomerase A: Rpi (106091750).

## Serine biosynthesis, glycerate-3P => serine (module M00020, complete in this genome)
(1) 3-Phospho-D-glycerate <=> 3-Phosphonooxypyruvate. 3-Phospho-D-glycerate + NAD+ <=> 3-Phosphonooxypyruvate + NADH + H+ (R01513, EC 1.1.1.95). Catalysed by D-3-phosphoglycerate dehydrogenase / 2-oxoglutarate reductase: 106088706.
(2) 3-Phosphonooxypyruvate <=> O-Phospho-L-serine. O-Phospho-L-serine + 2-Oxoglutarate <=> 3-Phosphonooxypyruvate + L-Glutamate (R04173, EC 2.6.1.52). Catalysed by phosphoserine aminotransferase: 106087315.
(3) O-Phospho-L-serine => L-Serine. O-Phospho-L-serine + H2O <=> L-Serine + Orthophosphate (R00582, EC 3.1.3.3). Catalysed by phosphoserine phosphatase: aay (106084963).

## Citrate cycle, first carbon oxidation, oxaloacetate => 2-oxoglutarate (module M00010, complete in this genome)
(1) Oxaloacetate + Acetyl-CoA => Citrate. Citrate + CoA <=> Acetyl-CoA + H2O + Oxaloacetate (R00351, EC 2.3.3.1). Catalysed by citrate synthase: kdn (106085744).
(2) Citrate => Isocitrate. Reaction R01325 then R01900 or R01324.
(3) Isocitrate => 2-Oxoglutarate. Isocitrate + NADP+ <=> Oxalosuccinate + NADPH + H+ (R01899, EC 1.1.1.42). Catalysed by isocitrate dehydrogenase: Idh (106090461). Then: Oxalosuccinate <=> 2-Oxoglutarate + CO2 (R00268, EC 1.1.1.42). Catalysed by isocitrate dehydrogenase: Idh. Alternatively: Isocitrate + NADP+ <=> 2-Oxoglutarate + CO2 + NADPH + H+ (R00267, EC 1.1.1.42). Catalysed by isocitrate dehydrogenase: Idh. Alternatively: Isocitrate + NAD+ <=> 2-Oxoglutarate + CO2 + NADH + H+ (R00709, EC 1.1.1.41). Catalysed by isocitrate dehydrogenase (NAD+): Idh3b (106083953), 131994976.

## Cysteine biosynthesis, homocysteine + serine => cysteine (module M00338, complete in this genome)
(1) L-Serine + L-Homocysteine => L-Cystathionine. L-Serine + L-Homocysteine <=> L-Cystathionine + H2O (R01290, EC 4.2.1.22). Catalysed by cystathionine beta-synthase: 106094518.
(2) L-Cystathionine => L-Cysteine. L-Cystathionine + H2O <=> L-Cysteine + Ammonia + 2-Oxobutanoate (R01001, EC 4.4.1.1). Catalysed by cystathionine gamma-lyase: Cth (106084558).

## Proline biosynthesis, glutamate => proline (module M00015, complete in this genome)
(1) L-Glutamate => L-Glutamyl 5-phosphate. ATP + L-Glutamate <=> ADP + L-Glutamyl 5-phosphate (R00239, EC 2.7.2.11). Catalysed by delta-1-pyrroline-5-carboxylate synthetase: P5CS (106092402).
(2) L-Glutamyl 5-phosphate => L-Glutamate 5-semialdehyde. L-Glutamate 5-semialdehyde + Orthophosphate + NADP+ <=> L-Glutamyl 5-phosphate + NADPH + H+ (R03313, EC 1.2.1.41). Catalysed by delta-1-pyrroline-5-carboxylate synthetase: P5CS.
(3) L-Glutamate 5-semialdehyde => (S)-1-Pyrroline-5-carboxylate. L-Glutamate 5-semialdehyde <=> (S)-1-Pyrroline-5-carboxylate + H2O (R03314). Non-enzymatic.
(4) (S)-1-Pyrroline-5-carboxylate => L-Proline. Reaction R01251.

## Urea cycle (module M00029, partly present)
(1) Ammonia => Carbamoyl phosphate. Reaction R00149.
(2) Carbamoyl phosphate + L-Ornithine => L-Citrulline. Reaction R01398.
(3) L-Citrulline + L-Aspartate => N-(L-Arginino)succinate. ATP + L-Citrulline + L-Aspartate <=> AMP + Diphosphate + N-(L-Arginino)succinate (R01954, EC 6.3.4.5). Catalysed by argininosuccinate synthase: Ass (106081504).
(4) N-(L-Arginino)succinate => L-Arginine + Fumarate. N-(L-Arginino)succinate <=> Fumarate + L-Arginine (R01086, EC 4.3.2.1). Catalysed by argininosuccinate lyase: Argl (106087356).
(5) L-Arginine => L-Ornithine + Urea. L-Arginine + H2O <=> L-Ornithine + Urea (R00551, EC 3.5.3.1). Catalysed by arginase: arg (106085008).

## Further reactions
- 3-Methyl-2-oxobutanoic acid <=> L-Valine. L-Valine + 2-Oxoglutarate <=> 3-Methyl-2-oxobutanoic acid + L-Glutamate (R01214, EC 2.6.1.42). Catalysed by branched-chain amino acid aminotransferase: Bcat (106089059).
- (S)-3-Methyl-2-oxopentanoic acid <=> L-Isoleucine. L-Isoleucine + 2-Oxoglutarate <=> (S)-3-Methyl-2-oxopentanoic acid + L-Glutamate (R02199, EC 2.6.1.42). Catalysed by branched-chain amino acid aminotransferase: Bcat.
- L-Threonine => 2-Oxobutanoate. L-Threonine <=> 2-Oxobutanoate + Ammonia (R00996, EC 4.3.1.19). Catalysed by threonine dehydratase: 106080674.
- L-Methionine => S-Adenosyl-L-methionine. Orthophosphate + Diphosphate + S-Adenosyl-L-methionine <=> ATP + L-Methionine + H2O (R00177, EC 2.5.1.6). Catalysed by S-adenosylmethionine synthetase: Sam-S (106084809).
- N-Acetylornithine => L-Ornithine. N-Acetylornithine + H2O <=> Acetate + L-Ornithine (R00669, EC 3.5.1.14). Catalysed by aminoacylase: 106087411.
- D-Fructose 6-phosphate <=> D-Fructose 1,6-bisphosphate. ATP + D-Fructose 6-phosphate <=> ADP + D-Fructose 1,6-bisphosphate (R00756, EC 2.7.1.11). Catalysed by 6-phosphofructokinase 1: Pfk (106091046).
- D-Fructose 1,6-bisphosphate <=> D-Glyceraldehyde 3-phosphate. D-Fructose 1,6-bisphosphate <=> Glycerone phosphate + D-Glyceraldehyde 3-phosphate (R01068, EC 4.1.2.13). Catalysed by fructose-bisphosphate aldolase, class I: Ald1 (106087935).
- Phenylpyruvate => L-Phenylalanine. L-Phenylalanine + 2-Oxoglutarate <=> Phenylpyruvate + L-Glutamate (R00694, EC 2.6.1.1). Catalysed by aspartate aminotransferase, cytoplasmic: Got1 (106092412); aspartate aminotransferase, mitochondrial: Got2 (106084056).
- 3-(4-Hydroxyphenyl)pyruvate => L-Tyrosine. L-Tyrosine + 2-Oxoglutarate <=> 3-(4-Hydroxyphenyl)pyruvate + L-Glutamate (R00734, EC 2.6.1.1). Catalysed by aspartate aminotransferase, cytoplasmic: Got1; aspartate aminotransferase, mitochondrial: Got2.
- D-Ribose 5-phosphate => 5-Phospho-alpha-D-ribose 1-diphosphate. ATP + D-Ribose 5-phosphate <=> AMP + 5-Phospho-alpha-D-ribose 1-diphosphate (R01049, EC 2.7.6.1). Catalysed by ribose-phosphate pyrophosphokinase: Prps (106084958).
- Pyruvate => Oxaloacetate. ATP + Pyruvate + HCO3- <=> ADP + Orthophosphate + Oxaloacetate (R00344, EC 6.4.1.1). Catalysed by pyruvate carboxylase: PCB (106083307).
- L-Aspartate <=> Oxaloacetate. L-Aspartate + 2-Oxoglutarate <=> Oxaloacetate + L-Glutamate (R00355, EC 2.6.1.1). Catalysed by aspartate aminotransferase, cytoplasmic: Got1; aspartate aminotransferase, mitochondrial: Got2.
- L-Aspartate => L-Asparagine. ATP + L-Aspartate + L-Glutamine + H2O <=> AMP + Diphosphate + L-Asparagine + L-Glutamate (R00578, EC 6.3.5.4). Catalysed by asparagine synthase (glutamine-hydrolysing): 106089735, 106089737.
- L-Glutamate => L-Glutamine. ATP + L-Glutamate + Ammonia <=> ADP + Orthophosphate + L-Glutamine (R00253, EC 6.3.1.2). Catalysed by glutamine synthetase: Gs2 (106081789), 106084505, 106084515.
- L-Threonine <=> Glycine. L-Threonine <=> Glycine + Acetaldehyde (R00751, EC 4.1.2.48). Catalysed by threonine aldolase: 106086664.
- Glycine <=> L-Serine. 5,10-Methylenetetrahydrofolate + Glycine + H2O <=> Tetrahydrofolate + L-Serine (R00945, EC 2.1.2.1). Catalysed by glycine hydroxymethyltransferase: Shmt (106085490).
- L-Serine => Pyruvate. L-Serine <=> Pyruvate + Ammonia (R00220, EC 4.3.1.19). Catalysed by threonine dehydratase: 106080674.
- 2-Oxoglutarate <=> L-Glutamate. L-Alanine + 2-Oxoglutarate <=> Pyruvate + L-Glutamate (R00258, EC 2.6.1.2). Catalysed by alanine transaminase: 106091945.
- L-Phenylalanine => L-Tyrosine. Tetrahydrobiopterin + L-Phenylalanine + Oxygen <=> Dihydrobiopterin + L-Tyrosine + H2O (R01795, EC 1.14.16.1). Catalysed by phenylalanine-4-hydroxylase: 106094857.
- L-Leucine <=> 4-Methyl-2-oxopentanoate. L-Leucine + 2-Oxoglutarate <=> 4-Methyl-2-oxopentanoate + L-Glutamate (R01090, EC 2.6.1.42). Catalysed by branched-chain amino acid aminotransferase: Bcat.

## Other genes on the map
- 106092120: putative glutamate synthase [NADPH] [K00264; EC 1.4.1.14]

## Modules complete in this genome
- Serine biosynthesis, glycerate-3P => serine (M00020)
- Cysteine biosynthesis, homocysteine + serine => cysteine (M00338)
- Citrate cycle, first carbon oxidation, oxaloacetate => 2-oxoglutarate (M00010)
- Glycolysis, core module involving three-carbon compounds (M00002)
- PRPP biosynthesis, ribose-5P => PRPP (M00005)
- Pentose phosphate pathway, non-oxidative phase, fructose-6P => ribose-5P (M00007)
- Proline biosynthesis, glutamate => proline (M00015)
